SRR9206461.asm1 (Gibbons-Lab/2021_microbiome_course_data): Iron uptake and metabolism
Organism: an organism or community that the file does not name
6 reactions and 4 genes.
The model file names no subsystems; reactions are grouped by the subsystem or pathway that their identifiers have in BiGG, VMH, KEGG or MetaCyc, so a group may be only a fragment of its pathway.

1. Iron transport from ferric dicitrate via ABC system  periplasm
   ATP [cytosol] + Fe(III)dicitrate [periplasm] + H2O [cytosol] => ADP [cytosol] + Fe(III)dicitrate [cytosol] + H+ [cytosol] + Phosphate [cytosol]
   Genes: k141_38_194 or (k141_37_354 and k141_37_355)

2. Ferric dicitrate chelation
   2 Citrate + Iron (Fe3+) <=> Fe(III)dicitrate  (cytosol)
   Genes: none (spontaneous)

3. Ferrypioverdine  Pputida specific  Ton dependent transport
   Ferrypyoverdine P putida KT2440 specific [extracellular space] + H+ [periplasm] => Ferrypyoverdine P putida KT2440 specific [periplasm] + H+ [cytosol]

4. Ferrypyoverdine  dissociation reduction  Pputida specific
   2 Ferrypyoverdine P putida KT2440 specific + Reduced pyrroloquinoline-quinone <=> 2 Fe2+ + 2 H+ + Pyrroloquinoline-quinone + 2 Pyoverdine P putida specific  (periplasm)

5. Pyoverdine export system
   ATP [cytosol] + H2O [cytosol] + Pyoverdine P putida specific [periplasm] => ADP [cytosol] + H+ [cytosol] + Phosphate [cytosol] + Pyoverdine P putida specific [extracellular space]
   Genes: k141_38_8

6. Ferripyoverdine complex formation  P putida KT2440 specific
   Iron (Fe3+) + Pyoverdine P putida specific <=> Ferrypyoverdine P putida KT2440 specific  (extracellular space)
   Genes: none (spontaneous)

Genes: k141_38_194, k141_37_354, k141_37_355, k141_38_8